Urea cycle in Shewanella baltica
Subsystem of Shewanella_baltica_S5_bc05_testmultiplegenomes (TheMEMOLab/SalmonMicrobialGenomeAtlas_SMGA), a genome-scale metabolic model of Shewanella baltica. It holds 6 reactions and 23 genes.

1. N-acetylglutamate synthase (ACGS), EC 2.3.1.1
   Acetyl-CoA + L-glutamate -> N-acetyl-L-glutamate(2-) + CoA + H+  (cytosol)
   Genes: Shewanella_baltica_S5_bc05__testmultiplegenomes.RAST.CDS.4233 or (Shewanella_baltica_S5_bc05__testmultiplegenomes.RAST.CDS.3659 or Shewanella_baltica_S5_bc05__testmultiplegenomes.RAST.CDS.836 or Shewanella_baltica_S5_bc05__testmultiplegenomes.RAST.CDS.2604 or Shewanella_baltica_S5_bc05__testmultiplegenomes.RAST.CDS.2873 or Shewanella_baltica_S5_bc05__testmultiplegenomes.RAST.CDS.759 or Shewanella_baltica_S5_bc05__testmultiplegenomes.RAST.CDS.1913 or Shewanella_baltica_S5_bc05__testmultiplegenomes.RAST.CDS.3545 or Shewanella_baltica_S5_bc05__testmultiplegenomes.RAST.CDS.1678 or Shewanella_baltica_S5_bc05__testmultiplegenomes.RAST.CDS.175 or Shewanella_baltica_S5_bc05__testmultiplegenomes.RAST.CDS.1454 or Shewanella_baltica_S5_bc05__testmultiplegenomes.RAST.CDS.1379 or Shewanella_baltica_S5_bc05__testmultiplegenomes.RAST.CDS.1271 or Shewanella_baltica_S5_bc05__testmultiplegenomes.RAST.CDS.4418 or Shewanella_baltica_S5_bc05__testmultiplegenomes.RAST.CDS.830 or Shewanella_baltica_S5_bc05__testmultiplegenomes.RAST.CDS.1917)

2. N-acetyl-g-glutamyl-phosphate reductase (AGPR), EC 1.2.1.38
   2-acetamido-5-oxopentanoate + NADP+ + phosphate <-> N-acetyl-L-gamma-glutamyl phosphate(3-) + H+ + NADPH  (cytosol)
   Genes: Shewanella_baltica_S5_bc05__testmultiplegenomes.RAST.CDS.250

3. L-Glutamate 5-Semialdehyde Dehydratase (Spontaneous) (G5SADs)
   L-Glutamate 5-semialdehyde -> 1-Pyrroline-5-carboxylate + H2O + H+  (cytosol)

4. ornithine carbamoyltransferase (OCBT), EC 2.1.3.3
   Carbamoyl phosphate + Ornithine <-> L-citrulline + H+ + phosphate  (cytosol)
   Genes: Shewanella_baltica_S5_bc05__testmultiplegenomes.RAST.CDS.252

5. Ornithine Decarboxylase (ORNDC), EC 4.1.1.17
   H+ + Ornithine -> CO2 + Putrescine  (cytosol)
   Genes: Shewanella_baltica_S5_bc05__testmultiplegenomes.RAST.CDS.292 or Shewanella_baltica_S5_bc05__testmultiplegenomes.RAST.CDS.4146

6. Spermidine Synthase (SPMS), EC 2.5.1.16
   S-Adenosylmethioninamine + Putrescine -> 5-Methylthioadenosine + H+ + Spermidine  (cytosol)
   Genes: (Shewanella_baltica_S5_bc05__testmultiplegenomes.RAST.CDS.3619 or Shewanella_baltica_S5_bc05__testmultiplegenomes.RAST.CDS.2487) or Shewanella_baltica_S5_bc05__testmultiplegenomes.RAST.CDS.870

Genes: Shewanella_baltica_S5_bc05__testmultiplegenomes.RAST.CDS.4233, Shewanella_baltica_S5_bc05__testmultiplegenomes.RAST.CDS.3659, Shewanella_baltica_S5_bc05__testmultiplegenomes.RAST.CDS.836, Shewanella_baltica_S5_bc05__testmultiplegenomes.RAST.CDS.2604, Shewanella_baltica_S5_bc05__testmultiplegenomes.RAST.CDS.2873, Shewanella_baltica_S5_bc05__testmultiplegenomes.RAST.CDS.759, Shewanella_baltica_S5_bc05__testmultiplegenomes.RAST.CDS.1913, Shewanella_baltica_S5_bc05__testmultiplegenomes.RAST.CDS.3545, Shewanella_baltica_S5_bc05__testmultiplegenomes.RAST.CDS.1678, Shewanella_baltica_S5_bc05__testmultiplegenomes.RAST.CDS.175, Shewanella_baltica_S5_bc05__testmultiplegenomes.RAST.CDS.1454, Shewanella_baltica_S5_bc05__testmultiplegenomes.RAST.CDS.1379, Shewanella_baltica_S5_bc05__testmultiplegenomes.RAST.CDS.1271, Shewanella_baltica_S5_bc05__testmultiplegenomes.RAST.CDS.4418, Shewanella_baltica_S5_bc05__testmultiplegenomes.RAST.CDS.830, Shewanella_baltica_S5_bc05__testmultiplegenomes.RAST.CDS.1917, Shewanella_baltica_S5_bc05__testmultiplegenomes.RAST.CDS.250, Shewanella_baltica_S5_bc05__testmultiplegenomes.RAST.CDS.252, Shewanella_baltica_S5_bc05__testmultiplegenomes.RAST.CDS.292, Shewanella_baltica_S5_bc05__testmultiplegenomes.RAST.CDS.4146, Shewanella_baltica_S5_bc05__testmultiplegenomes.RAST.CDS.3619, Shewanella_baltica_S5_bc05__testmultiplegenomes.RAST.CDS.2487, Shewanella_baltica_S5_bc05__testmultiplegenomes.RAST.CDS.870